SRR9220019.asm1 (Gibbons-Lab/2021_microbiome_course_data): Pyrimidine metabolism
Organism: an organism or community that the file does not name
8 reactions and 7 genes.
The model file names no subsystems; reactions are grouped by the subsystem or pathway that their identifiers have in BiGG, VMH, KEGG or MetaCyc, so a group may be only a fragment of its pathway.

1. DCTP deaminase (DCTPD2), EC 3.5.4.13
   CTP + H2O + H+ => Ammonium + UTP  (cytosol)
   Genes: k141_95_183

2. RNTR4_2
   Reduced FMN + UTP => DUTP + FMN C17H19N4O9P + H2O  (cytosol)
   Genes: k141_40_142

3. Dihydropyrimidinase (DHPD), EC 3.5.2.2
   5,6-dihydrouracil + H2O => N-Carbamoyl-beta-alanine + H+  (cytosol)
   Genes: k141_76_282

4. Pyrimidine-nucleoside phosphorylase (cytosine) (PYNP1), EC 2.4.2.2
   Cytosine + Alpha-D-Ribose 1-phosphate <=> Cytidine + Phosphate  (cytosol)
   Genes: k141_84_4

5. ITP:cytidine 5'-phosphotransferase (ITCY), EC 2.7.1.48
   Cytidine + ITP => CMP + H+ + IDP  (cytosol)
   Genes: k141_95_182

6. Pyruvate kinase(5) (PYK5), EC 2.7.1.40
   H+ + IDP + Phosphoenolpyruvate => ITP + Pyruvate  (cytosol)
   Genes: k141_37_114 or k141_37_294

7. Uridine kinase (ITP:Uridine) (URIK3), EC 2.7.1.48
   ITP + Uridine => H+ + IDP + UMP  (cytosol)
   Genes: k141_95_182

8. RNTR3_2
   CTP + Reduced FMN => DCTP + FMN C17H19N4O9P + H2O  (cytosol)
   Genes: k141_40_142

Genes: k141_95_183, k141_76_282, k141_95_182, k141_37_114, k141_37_294, k141_84_4, k141_40_142